One subsystem of BF_SR (itsamit/BovineGut), a genome-scale metabolic model of an organism or community that the file does not name: 188 reactions and 124 genes (part 2 of 2).
The model file names no subsystems; reactions are grouped by the subsystem or pathway that their identifiers have in BiGG, VMH, KEGG or MetaCyc, so a group may be only a fragment of its pathway.

96. Lead (Pb+2) ABC transporter
   Pb [c0bf] + H2O [c0bf] + ATP [c0bf] -> ADP [c0bf] + Phosphate [c0bf] + H+ [c0bf] + Pb [extracellular space]
   Genes: fig|6666666.1032887.peg.3184 or fig|6666666.1032887.peg.83 or fig|6666666.1032887.peg.1150 or fig|6666666.1032887.peg.3390

97. oligopeptide transporting ATPase, EC 3.6.3.23, 3.A.1.5.-
   L-alanylglycine [extracellular space] + H2O [c0bf] + ATP [c0bf] -> L-alanylglycine [c0bf] + ADP [c0bf] + Phosphate [c0bf] + H+ [c0bf]
   Genes: fig|6666666.1032887.peg.2751

98. Dipeptide transport via ABC system (ala-thr), EC 3.A.1.5.-
   ala-L-Thr-L [extracellular space] + H2O [c0bf] + ATP [c0bf] -> ala-L-Thr-L [c0bf] + ADP [c0bf] + Phosphate [c0bf] + H+ [c0bf]
   Genes: fig|6666666.1032887.peg.2751

99. Dipeptide transport via ABC system (ala-glu), EC 3.A.1.5.-
   ala-L-glu-L [extracellular space] + H2O [c0bf] + ATP [c0bf] -> ala-L-glu-L [c0bf] + ADP [c0bf] + Phosphate [c0bf] + H+ [c0bf]
   Genes: fig|6666666.1032887.peg.2751

100. salicin transport via PEP:Pyr PTS
   Phosphoenolpyruvate [c0bf] + Salicin [extracellular space] <-> Salicin-6P [c0bf] + Pyruvate [c0bf]
   Genes: unknown gene and (fig|6666666.1032887.peg.602) and unknown genes

101. D-glucosamine transport via PEP:Pyr PTS
   Phosphoenolpyruvate [c0bf] + GLUM [extracellular space] <-> D-Glucosamine phosphate [c0bf] + Pyruvate [c0bf]
   Genes: unknown gene and (fig|6666666.1032887.peg.602)

102. D-fructose transport via PEP:Pyr PTS
   Phosphoenolpyruvate [c0bf] + D-Fructose [extracellular space] <-> D-fructose-1-phosphate [c0bf] + Pyruvate [c0bf]
   Genes: (fig|6666666.1032887.peg.600) and (fig|6666666.1032887.peg.602) and (fig|6666666.1032887.peg.600) and unknown gene and (fig|6666666.1032887.peg.600)

103. mannitol transport via PEP:Pyr PTS
   Phosphoenolpyruvate [c0bf] + D-Mannitol [extracellular space] <-> D-mannitol-1-phosphate [c0bf] + Pyruvate [c0bf]
   Genes: unknown genes and (fig|6666666.1032887.peg.602)

104. maltose transport via PEP:Pyr PTS
   Phosphoenolpyruvate [c0bf] + Maltose [extracellular space] <-> maltose-6-phosphate [c0bf] + Pyruvate [c0bf]
   Genes: unknown genes and (fig|6666666.1032887.peg.602)

105. sucrose transport via PEP:Pyr PTS
   Phosphoenolpyruvate [c0bf] + Sucrose [extracellular space] <-> 6-Phosphosucrose [c0bf] + Pyruvate [c0bf]
   Genes: unknown genes and (fig|6666666.1032887.peg.602) and unknown gene

106. Galactitol transport via PEP:Pyr PTS
   Phosphoenolpyruvate [c0bf] + Dulcose [extracellular space] <-> Galactitol 1-phosphate [c0bf] + Pyruvate [c0bf]
   Genes: (fig|6666666.1032887.peg.602) and unknown genes

107. N-Acetyl-D-glucosamine transport via PEP:Pyr PTS
   Phosphoenolpyruvate [c0bf] + N-Acetyl-D-glucosamine [extracellular space] <-> Pyruvate [c0bf] + N-Acetyl-D-glucosamine 6-phosphate [c0bf]
   Genes: unknown gene and (fig|6666666.1032887.peg.602) and unknown genes

108. arbutin transport via PEP:Pyr PTS
   Phosphoenolpyruvate [c0bf] + Ursin [extracellular space] <-> Arbutin-6P [c0bf] + Pyruvate [c0bf]
   Genes: unknown genes and (fig|6666666.1032887.peg.602) and unknown genes

109. D-sorbitol transport via PEP:Pyr PTS
   Phosphoenolpyruvate [c0bf] + Sorbitol [extracellular space] <-> Sorbitol 6-phosphate [c0bf] + Pyruvate [c0bf]
   Genes: unknown genes and (fig|6666666.1032887.peg.602) and unknown gene

110. D-mannose transport via PEP:Pyr PTS
   Phosphoenolpyruvate [c0bf] + D-Mannose [extracellular space] <-> D-mannose-6-phosphate [c0bf] + Pyruvate [c0bf]
   Genes: unknown gene and (fig|6666666.1032887.peg.602) and unknown genes

111. trehalose transport via PEP:Pyr PTS
   Phosphoenolpyruvate [c0bf] + TRHL [extracellular space] <-> Trehalose 6-phosphate [c0bf] + Pyruvate [c0bf]
   Genes: unknown gene and (fig|6666666.1032887.peg.602) and unknown genes

112. Na plus Proline L symporter
   L-Proline [extracellular space] + Na+ [extracellular space] <-> L-Proline [c0bf] + Na+ [c0bf]
   Genes: fig|6666666.1032887.peg.2502 or fig|6666666.1032887.peg.822

113. Cadmium translocating P type ATPase, EC 3.6.3.3, 3.6.3.46, 3.A.3.-.-
   Cd2+ [c0bf] + H2O [c0bf] + ATP [c0bf] -> ADP [c0bf] + Phosphate [c0bf] + H+ [c0bf] + Cd2+ [extracellular space]
   Genes: fig|6666666.1032887.peg.1150 or fig|6666666.1032887.peg.3390 or fig|6666666.1032887.peg.3184 or fig|6666666.1032887.peg.83

114. Cob(1)alamin transport via ABC system, EC 3.6.3.33
   H2O [c0bf] + ATP [c0bf] + Cbl [extracellular space] -> Cbl [c0bf] + ADP [c0bf] + Phosphate [c0bf] + H+ [c0bf]
   Genes: unknown gene and (fig|6666666.1032887.peg.3694 or fig|6666666.1032887.peg.2175) and (fig|6666666.1032887.peg.2180) and unknown gene

115. H2Ot5
   H2O [c0bf] -> H2O [extracellular space]
   Genes: unknown gene

116. Na plus glutamate symport
   L-Glutamate [extracellular space] + Na+ [extracellular space] <-> L-Glutamate [c0bf] + Na+ [c0bf]
   Genes: fig|6666666.1032887.peg.1796

117. oligopeptide transporting ATPase, EC 3.6.3.23, 3.A.1.5.-
   Cys-Gly [extracellular space] + H2O [c0bf] + ATP [c0bf] -> Cys-Gly [c0bf] + ADP [c0bf] + Phosphate [c0bf] + H+ [c0bf]
   Genes: fig|6666666.1032887.peg.2751

118. Ammonia transport via diffusion
   NH3 [extracellular space] <-> NH3 [c0bf]
   Genes: fig|6666666.1032887.peg.3920 or fig|6666666.1032887.peg.2758

119. NMN permease
   Nicotinamide ribonucleotide [extracellular space] <-> Nicotinamide ribonucleotide [c0bf]
   Genes: fig|6666666.1032887.peg.2290

120. oligopeptide transporting ATPase, EC 3.6.3.23, 3.A.1.5.-
   Gly-Met [extracellular space] + H2O [c0bf] + ATP [c0bf] -> Gly-Met [c0bf] + ADP [c0bf] + Phosphate [c0bf] + H+ [c0bf]
   Genes: fig|6666666.1032887.peg.2751

121. phosphate transporting ATPase, EC 3.6.3.27, 3.A.1.7.-, 7.3.2.1
   H2O [c0bf] + ATP [c0bf] + Phosphate [extracellular space] <-> ADP [c0bf] + 2 Phosphate [c0bf] + H+ [c0bf]
   Genes: (fig|6666666.1032887.peg.1144) and unknown genes

122. nonpolar amino acid transporting ATPase, EC 3.6.3.22
   H2O [c0bf] + ATP [c0bf] + L-Methionine [extracellular space] -> L-Methionine [c0bf] + ADP [c0bf] + Phosphate [c0bf] + H+ [c0bf]
   Genes: unknown gene and (fig|6666666.1032887.peg.3148 or fig|6666666.1032887.peg.721) and (fig|6666666.1032887.peg.722 or fig|6666666.1032887.peg.3147)

123. oligopeptide transporting ATPase, EC 3.6.3.23, 3.A.1.5.-
   ala-L-asp-L [extracellular space] + H2O [c0bf] + ATP [c0bf] -> ala-L-asp-L [c0bf] + ADP [c0bf] + Phosphate [c0bf] + H+ [c0bf]
   Genes: fig|6666666.1032887.peg.2751

124. Gly-Phe ABC transporters, EC 3.A.1.5.-
   Gly-Phe [extracellular space] + H2O [c0bf] + ATP [c0bf] -> ADP [c0bf] + Phosphate [c0bf] + H+ [c0bf] + Gly-Phe [c0bf]
   Genes: fig|6666666.1032887.peg.2751

125. D-xylose transport in via proton symport
   H+ [extracellular space] + Xylose [extracellular space] <-> H+ [c0bf] + Xylose [c0bf]
   Genes: fig|6666666.1032887.peg.1934

126. D methionine transport via ABC system, EC 7.4.2.j
   H2O [c0bf] + ATP [c0bf] + D-Methionine [extracellular space] -> D-Methionine [c0bf] + ADP [c0bf] + Phosphate [c0bf] + H+ [c0bf]
   Genes: (fig|6666666.1032887.peg.3147 or fig|6666666.1032887.peg.722) and unknown gene and (fig|6666666.1032887.peg.3148 or fig|6666666.1032887.peg.721)

127. Gly-Cys ABC transporters, EC 3.A.1.5.-
   Gly-Cys [extracellular space] + H2O [c0bf] + ATP [c0bf] -> ADP [c0bf] + Phosphate [c0bf] + H+ [c0bf] + Gly-Cys [c0bf]
   Genes: fig|6666666.1032887.peg.2751

128. oligopeptide transporting ATPase, EC 3.6.3.23, 3.A.1.5.-
   Gly-Gln [extracellular space] + H2O [c0bf] + ATP [c0bf] -> ADP [c0bf] + Phosphate [c0bf] + H+ [c0bf] + Gly-Gln [c0bf]
   Genes: fig|6666666.1032887.peg.2751

129. riboflavin transport in via proton symport
   Riboflavin [extracellular space] + H+ [extracellular space] <-> H+ [c0bf] + Riboflavin [c0bf]
   Genes: fig|6666666.1032887.peg.1306

130. L arabinose transport via ABC system
   H2O [c0bf] + ATP [c0bf] + L-Arabinose [extracellular space] -> ADP [c0bf] + Phosphate [c0bf] + H+ [c0bf] + L-Arabinose [c0bf]
   Genes: fig|6666666.1032887.peg.1972

131. ATP phosphohydrolase disaccharide importing, EC 3.6.3.18
   Amylotriose [extracellular space] + H2O [c0bf] + ATP [c0bf] -> Amylotriose [c0bf] + ADP [c0bf] + Phosphate [c0bf] + H+ [c0bf]
   Genes: unknown gene and (fig|6666666.1032887.peg.1972) and (fig|6666666.1032887.peg.2981 or fig|6666666.1032887.peg.1812 or fig|6666666.1032887.peg.857 or fig|6666666.1032887.peg.2189 or fig|6666666.1032887.peg.525) and unknown gene

132. ATP phosphohydrolase vitamin B12 importing, EC 3.6.3.33
   H2O [c0bf] + ATP [c0bf] + Vitamin B12r [extracellular space] -> Vitamin B12r [c0bf] + ADP [c0bf] + Phosphate [c0bf] + H+ [c0bf]
   Genes: (fig|6666666.1032887.peg.2180) and (fig|6666666.1032887.peg.2175 or fig|6666666.1032887.peg.3694) and unknown gene

133. monosaccharide transporting ATPase, EC 3.6.3.17
   Thyminose [extracellular space] + H2O [c0bf] + ATP [c0bf] -> Thyminose [c0bf] + ADP [c0bf] + Phosphate [c0bf] + H+ [c0bf]
   Genes: unknown genes and (fig|6666666.1032887.peg.3711)

134. Maltose-ABC transport, EC 3.6.3.18, 3.6.3.19, 3.A.1.1.-
   H2O [c0bf] + ATP [c0bf] + Maltose [extracellular space] -> ADP [c0bf] + Phosphate [c0bf] + H+ [c0bf] + Maltose [c0bf]
   Genes: fig|6666666.1032887.peg.1972 or fig|6666666.1032887.peg.1972 or (unknown gene and (fig|6666666.1032887.peg.857 or fig|6666666.1032887.peg.1812 or fig|6666666.1032887.peg.525 or fig|6666666.1032887.peg.2189 or fig|6666666.1032887.peg.2981) and unknown gene)

135. Arsenate transporter
   Arsenate [c0bf] -> Arsenate [extracellular space]
   Genes: fig|6666666.1032887.peg.453

136. Gly-Try ABC transporters, EC 3.A.1.5.-
   Gly-Tyr [extracellular space] + H2O [c0bf] + ATP [c0bf] -> ADP [c0bf] + Phosphate [c0bf] + H+ [c0bf] + Gly-Tyr [c0bf]
   Genes: fig|6666666.1032887.peg.2751

137. ATP phosphohydrolase ferric ion transporting, EC 3.6.3.30, 7.2.2.e
   H2O [c0bf] + ATP [c0bf] + fe3 [extracellular space] -> fe3 [c0bf] + ADP [c0bf] + Phosphate [c0bf] + H+ [c0bf]
   Genes: unknown gene

138. Proton sodium antiport
   H+ [c0bf] + Na+ [extracellular space] <-> H+ [extracellular space] + Na+ [c0bf]
   Genes: fig|6666666.1032887.peg.3504 or fig|6666666.1032887.peg.1963 or fig|6666666.1032887.peg.2001 or ((fig|6666666.1032887.peg.2001 or fig|6666666.1032887.peg.1963 or fig|6666666.1032887.peg.3504) and unknown gene)

139. L-methionine S-oxide transport via ABC system
   H2O [c0bf] + ATP [c0bf] + L-Methionine S-oxide [extracellular space] -> L-Methionine S-oxide [c0bf] + ADP [c0bf] + Phosphate [c0bf] + H+ [c0bf]
   Genes: (fig|6666666.1032887.peg.3147 or fig|6666666.1032887.peg.722) and (fig|6666666.1032887.peg.3148 or fig|6666666.1032887.peg.721) and unknown gene

140. Mercury (Hg+2) ABC transporter
   Hg2+ [c0bf] + H2O [c0bf] + ATP [c0bf] -> ADP [c0bf] + Phosphate [c0bf] + H+ [c0bf] + Hg2+ [extracellular space]
   Genes: fig|6666666.1032887.peg.83 or fig|6666666.1032887.peg.3184 or fig|6666666.1032887.peg.3390 or fig|6666666.1032887.peg.1150

141. oligopeptide transporting ATPase, EC 3.6.3.23, 3.A.1.5.-
   Ala-Leu [extracellular space] + H2O [c0bf] + ATP [c0bf] -> ADP [c0bf] + Phosphate [c0bf] + H+ [c0bf] + Ala-Leu [c0bf]
   Genes: fig|6666666.1032887.peg.2751

142. oligopeptide transporting ATPase, EC 3.6.3.23
   gly-asp-L [extracellular space] + H2O [c0bf] + ATP [c0bf] -> ADP [c0bf] + Phosphate [c0bf] + H+ [c0bf] + gly-asp-L [c0bf]
   Genes: fig|6666666.1032887.peg.2751

143. D glucose transport via PEP Pyr PTS
   D-Glucose [extracellular space] + Phosphoenolpyruvate [c0bf] -> Pyruvate [c0bf] + D-glucose-6-phosphate [c0bf]
   Genes: (fig|6666666.1032887.peg.602) and unknown genes Closed in the default model.

144. phosphate transport inout via three Na plus symporter, EC 2.A.58.-.-
   Phosphate [extracellular space] + 3 Na+ [extracellular space] <-> Phosphate [c0bf] + 3 Na+ [c0bf]
   Genes: fig|6666666.1032887.peg.3260

145. Hypoxanthine ion-coupled transport
   H+ [extracellular space] + HYXN [extracellular space] <-> H+ [c0bf] + HYXN [c0bf]
   Genes: fig|6666666.1032887.peg.523

146. Dipeptide transport via ABC system (gly-pro-L), EC 3.A.1.5.-
   gly-pro-L [extracellular space] + H2O [c0bf] + ATP [c0bf] -> ADP [c0bf] + Phosphate [c0bf] + H+ [c0bf] + gly-pro-L [c0bf]
   Genes: fig|6666666.1032887.peg.2751

147. sulfate transport in via proton symport, EC 2.A.53.-.-
   Sulfate [extracellular space] + H+ [extracellular space] <-> Sulfate [c0bf] + H+ [c0bf]
   Genes: fig|6666666.1032887.peg.3135

148. maltohexaose transport via ABC system
   Maltohexaose [extracellular space] + H2O [c0bf] + ATP [c0bf] -> ADP [c0bf] + Phosphate [c0bf] + H+ [c0bf] + Maltohexaose [c0bf]
   Genes: fig|6666666.1032887.peg.1972 or fig|6666666.1032887.peg.525 or fig|6666666.1032887.peg.2189 or fig|6666666.1032887.peg.857 or fig|6666666.1032887.peg.1812 or fig|6666666.1032887.peg.2981

149. Gly-Leu ABC transporters, EC 3.A.1.5.-
   Gly-Leu [extracellular space] + H2O [c0bf] + ATP [c0bf] -> ADP [c0bf] + Phosphate [c0bf] + H+ [c0bf] + Gly-Leu [c0bf]
   Genes: fig|6666666.1032887.peg.2751

150. Biotin ABC transporter
   H2O [c0bf] + ATP [c0bf] + BIOT [extracellular space] -> BIOT [c0bf] + ADP [c0bf] + Phosphate [c0bf] + H+ [c0bf]
   Genes: fig|6666666.1032887.peg.1470

151. potassium transport out via proton antiport, EC 2.A.37.-.-
   K+ [c0bf] + H+ [extracellular space] <-> H+ [c0bf] + K+ [extracellular space]
   Genes: fig|6666666.1032887.peg.682

152. O2 transport via diffusion
   O2 [extracellular space] <-> O2 [c0bf]
   Genes: unknown gene

153. Vitamin ABC transport
   H2O [c0bf] + ATP [c0bf] + Vitamin B12 [extracellular space] -> Vitamin B12 [c0bf] + ADP [c0bf] + Phosphate [c0bf] + H+ [c0bf]
   Genes: (fig|6666666.1032887.peg.2180) and (fig|6666666.1032887.peg.3694 or fig|6666666.1032887.peg.2175) and unknown gene

154. Dipeptide transport via ABC system (gly-glu)
   gly-glu-L [extracellular space] + H2O [c0bf] + ATP [c0bf] -> ADP [c0bf] + Phosphate [c0bf] + H+ [c0bf] + gly-glu-L [c0bf]
   Genes: fig|6666666.1032887.peg.2751

155. oligopeptide transporting ATPase, EC 3.6.3.23, 3.A.1.5.-
   Ala-Gln [extracellular space] + H2O [c0bf] + ATP [c0bf] -> ADP [c0bf] + Phosphate [c0bf] + H+ [c0bf] + Ala-Gln [c0bf]
   Genes: fig|6666666.1032887.peg.2751

156. Uracil permease, EC 2.A.40.-.-
   H+ [extracellular space] + Uracil [extracellular space] <-> H+ [c0bf] + Uracil [c0bf]
   Genes: fig|6666666.1032887.peg.2816

157. Dipeptide transport via ABC system (met-ala), EC 3.A.1.5.-
   met-L-ala-L [extracellular space] + H2O [c0bf] + ATP [c0bf] -> ADP [c0bf] + Phosphate [c0bf] + H+ [c0bf] + met-L-ala-L [c0bf]
   Genes: fig|6666666.1032887.peg.2751

158. Dipeptide transport via ABC system (gly-asn), EC 3.A.1.5.-
   gly-asn-L [extracellular space] + H2O [c0bf] + ATP [c0bf] -> gly-asn-L [c0bf] + ADP [c0bf] + Phosphate [c0bf] + H+ [c0bf]
   Genes: fig|6666666.1032887.peg.2751

159. oligopeptide transporting ATPase, EC 3.6.3.23, 3.A.1.5.-
   Ala-His [extracellular space] + H2O [c0bf] + ATP [c0bf] -> ADP [c0bf] + Phosphate [c0bf] + H+ [c0bf] + Ala-His [c0bf]
   Genes: fig|6666666.1032887.peg.2751

160. CO2 transporter via diffusion
   CO2 [extracellular space] <-> CO2 [c0bf]
   Genes: unknown gene

161. D-Glucose-ABC transport, EC 7.5.2.-
   H2O [c0bf] + ATP [c0bf] + D-Glucose [extracellular space] -> ADP [c0bf] + Phosphate [c0bf] + D-Glucose [c0bf] + H+ [c0bf]
   Genes: fig|6666666.1032887.peg.1972 Closed in the default model.

162. rxn Glucose TRANS 2
   D-Glucose [extracellular space] <-> D-Glucose [c0bf]

163. Menaquinone transport
   Menaquinone 7 [extracellular space] -> Menaquinone 7 [c0bf]
   Genes: unknown gene

164. manganese transport in via proton symport, EC 2.A.55.-.-
   H+ [extracellular space] + Mn2+ [extracellular space] -> Mn2+ [c0bf] + H+ [c0bf]
   Genes: unknown gene

165. Octadecanoate transport via proton symport
   ocdca [extracellular space] + H+ [extracellular space] -> H+ [c0bf] + ocdca [c0bf]
   Genes: unknown gene

166. Pantothenate sodium symporter
   PAN [extracellular space] + Na+ [extracellular space] -> PAN [c0bf] + Na+ [c0bf]
   Genes: unknown gene

167. Branched chain amino acid:H+ symporter (Isoleucine)
   H+ [extracellular space] + L-Isoleucine [extracellular space] -> L-Isoleucine [c0bf] + H+ [c0bf]
   Genes: unknown gene

168. L-tryptophan transport in via proton symport, EC 2.A.3.1.-
   L-Tryptophan [extracellular space] + H+ [extracellular space] -> H+ [c0bf] + L-Tryptophan [c0bf]
   Genes: unknown gene

169. spermidine transport via ABC system, EC 3.6.3.31
   H2O [c0bf] + Spermidine [extracellular space] + ATP [c0bf] -> ADP [c0bf] + Spermidine [c0bf] + H+ [c0bf] + Phosphate [c0bf]
   Genes: unknown gene

170. calcium transport in/out via proton antiporter, EC 2.A.19.-.-
   H+ [c0bf] + Ca2+ [extracellular space] -> Ca2+ [c0bf] + H+ [extracellular space]
   Genes: unknown gene

171. Thiamine transporter
   Thiamin [extracellular space] + H+ [extracellular space] -> H+ [c0bf] + Thiamin [c0bf]
   Genes: unknown gene

172. M-diaminopimelic acid ABC transport, EC 7.4.2.-
   meso-2,6-Diaminopimelate [extracellular space] + H2O [c0bf] + ATP [c0bf] -> ADP [c0bf] + meso-2,6-Diaminopimelate [c0bf] + H+ [c0bf] + Phosphate [c0bf]
   Genes: unknown gene

173. folate transport via proton simport
   H+ [extracellular space] + Folate [extracellular space] -> Folate [c0bf] + H+ [c0bf]
   Genes: unknown gene

174. chlorideion transport out via diffusion
   Cl- [extracellular space] -> Cl- [c0bf]
   Genes: unknown gene

175. Butyrate transport via proton symport, reversible
   H+ [c0bf] + Butyrate [c0bf] -> Butyrate [extracellular space] + H+ [extracellular space]

176. rxn N2 TRANS 2
   N2 [extracellular space] <-> N2 [c0bf]

177. rxn CELB TRANS 2
   CELB [extracellular space] -> CELB [c0bf] Closed in the default model.

178. Community_biomass
   0.5 Biomass [c0sr] + 0.5 Biomass [c0bf] -> Biomass [cytosol]

179. Copper transport via ABC system
   Cu2+ [extracellular space] + H2O [c0sr] + ATP [c0sr] -> Cu2+ [c0sr] + ADP [c0sr] + Phosphate [c0sr] + H+ [c0sr]
   Genes: fig|6666666.1104745.peg.927 or fig|6666666.1104745.peg.1025 or fig|6666666.1104745.peg.2806 or fig|6666666.1104745.peg.2805 or fig|6666666.1104745.peg.2233 or fig|6666666.1104745.peg.2466

180. Copper transporting ATPase, EC 3.6.3.-, 3.6.3.4, 3.A.3.-.-
   H2O [c0sr] + ATP [c0sr] + Cu2+ [c0sr] -> ADP [c0sr] + Phosphate [c0sr] + Cu2+ [extracellular space] + H+ [c0sr]
   Genes: fig|6666666.1104745.peg.1025 or fig|6666666.1104745.peg.927 or fig|6666666.1104745.peg.2806 or fig|6666666.1104745.peg.2805 or fig|6666666.1104745.peg.2233 or fig|6666666.1104745.peg.2466

181. Copper transport via ABC system
   H2O [c0bf] + ATP [c0bf] + Cu2+ [extracellular space] -> Cu2+ [c0bf] + ADP [c0bf] + Phosphate [c0bf] + H+ [c0bf]
   Genes: fig|6666666.1032887.peg.1150 or fig|6666666.1032887.peg.3390 or fig|6666666.1032887.peg.3184 or fig|6666666.1032887.peg.83

182. Copper transporting ATPase, EC 3.6.3.-, 3.6.3.4, 3.A.3.-.-
   H2O [c0bf] + ATP [c0bf] + Cu2+ [c0bf] -> ADP [c0bf] + Phosphate [c0bf] + Cu2+ [extracellular space] + H+ [c0bf]
   Genes: fig|6666666.1032887.peg.3184 or fig|6666666.1032887.peg.83 or fig|6666666.1032887.peg.1150 or fig|6666666.1032887.peg.3390

183. Mg2 plus importing ATPase, EC 3.6.3.2, 7.2.2.m
   Mg [extracellular space] + H2O [c0sr] + ATP [c0sr] -> Mg [c0sr] + ADP [c0sr] + Phosphate [c0sr] + H+ [c0sr]
   Genes: unknown gene

184. magnesium transport in/out via permease (no H+), EC 1.A.35.-.-
   Mg [c0sr] <-> Mg [extracellular space]
   Genes: fig|6666666.1104745.peg.1431

185. Mg2 plus importing ATPase, EC 3.6.3.2, 7.2.2.m
   H2O [c0bf] + ATP [c0bf] + Mg [extracellular space] -> Mg [c0bf] + ADP [c0bf] + Phosphate [c0bf] + H+ [c0bf]
   Genes: unknown gene

186. magnesium transport in/out via permease (no H+), EC 1.A.35.-.-
   Mg [c0bf] <-> Mg [extracellular space]
   Genes: fig|6666666.1032887.peg.1992

187. monosaccharide transporting ATPase, EC 3.6.3.17
   D-Ribose [extracellular space] + H2O [c0bf] + ATP [c0bf] -> ADP [c0bf] + Phosphate [c0bf] + H+ [c0bf] + D-Ribose [c0bf]
   Genes: unknown genes and (fig|6666666.1032887.peg.3711)

188. D-ribose transport out via ABC system, EC 3.A.1.2.-
   H2O [c0bf] + ATP [c0bf] + D-Ribose [c0bf] -> ADP [c0bf] + Phosphate [c0bf] + H+ [c0bf] + D-Ribose [extracellular space]
   Genes: unknown genes and (fig|6666666.1032887.peg.3711)

Subsystem: Transport